Oxford Tomato Core Model (taritkonuntakiet/dphil-fba-models): prolinebiosynthesisII(fromarginine)
Organism: an organism or community that the file does not name
6 reactions.

1. ORNITHINE-GLU-AMINOTRANSFORASE-RXN:Ornithine--oxo-acid aminotransferase, EC 2.6.1.13
   2-KETOGLUTARATE + L-ORNITHINE ⇌ L GLUTAMATE GAMMA SEMIALDEHYDE + L-Glutamate  (mitochondrion)

2. SPONTPRO-RXN:NIL
   L GLUTAMATE GAMMA SEMIALDEHYDE ⇌ H+ + H2O + L-DELTA-PYRROLINE_5-CARBOXYLATE  (mitochondrion)

3. ORNCARBAMTRANSFER-RXN:Ornithine carbamoyltransferase, EC 2.1.3.3
   CARBAMOYL-P + L-ORNITHINE ⇌ H+ + L-CITRULLINE + Pi  (plastid)

4. SPONTPRO-RXN:NIL
   L-GLUTAMATE-GAMMA-SEMIALDEHYDE_c ⇌ L-DELTA1-PYRROLINE-5-CARBOXYLATE_c + H2O  (cytoplasm)

5. PYRROLINECARBREDUCT-RXN:Pyrroline-5-carboxylate reductase, EC 1.5.1.2
   H+ + L-DELTA1-PYRROLINE-5-CARBOXYLATE_c + NADH → L-Proline + NAD  (cytoplasm)

6. PYRROLINECARBREDUCT-RXN:Pyrroline-5-carboxylate reductase, EC 1.5.1.2
   L-DELTA1-PYRROLINE-5-CARBOXYLATE_c + NADPH + H+ → L-Proline + NADP  (cytoplasm)